Lipopolysaccharide biosynthesis in Shewanella oneidensis MR-1
Subsystem of Luo2022 - iLJ1162-genome-scale metabolic network Shewanella oneidensis MR-1 (matthew169169/aivc), a genome-scale metabolic model of Shewanella oneidensis MR-1. It holds 18 reactions and 16 genes.
The model file names no subsystems; reactions are grouped by the subsystem or pathway that their identifiers have in BiGG, VMH, KEGG or MetaCyc, so a group may be only a fragment of its pathway.

1. phosphoenolpyruvate D arabinose 5 phosphate C 1 carboxyvinyltransferase phosphate hydrolysing 2 carboxy 2 oxoethyl forming (rxn02331_c0), EC 2.5.1.55
   H2O + Phosphoenolpyruvate + D-Arabinose5-phosphate => Phosphate + 3-Deoxy-D-manno-octulosonate8-phosphate  (cytosol)
   Genes: SO_3827

2. 3-Deoxy-D-manno-octulosonate-8-phosphate 8-phosphohydrolase (rxn02404_c0), EC 3.1.3.45
   H2O + 3-Deoxy-D-manno-octulosonate8-phosphate => Phosphate + KDO  (cytosol)
   Genes: SO_3957

3. CTP:3-deoxy-D-manno-octulosonate cytidylyltransferase (rxn02405_c0), EC 2.7.7.38
   CTP + KDO => PPi + H+ + CMP-KDO  (cytosol)
   Genes: SO_2478 and SO_1634

4. CMP 3 deoxy D manno oct 2 ulosonate KDO lipid IVA 3 deoxy D manno oct 2 ulosonate transferase (rxn03439_c0), EC 2.4.99.13
   CMP-KDO + KDO-lipid IV(A) => CMP + H+ + kdo2-lipid iva  (cytosol)
   Genes: SO_4676

5. Endotoxin Synthesis (lauroyl transferase) (rxn06865_c0), EC 2.3.1.-, 2.3.1.241
   kdo2-lipid iva + Dodecanoyl-ACP => Lauroyl-KDO2-lipid IV(A) + ACP  (cytosol)
   Genes: SO_3746

6. Endotoxin Synthesis (myristoyl transferase) (rxn06848_c0), EC 2.3.1.-
   Lauroyl-KDO2-lipid IV(A) + Myristoyl-ACP => kdo2-lipid a + ACP  (cytosol)
   Genes: SO_2088

7. CMP 3 deoxy D manno oct 2 ulosonate lipid IVA 3 deoxy D manno oct 2 ulosonate transferase (rxn03182_c0), EC 2.4.99.12
   CMP-KDO + Lipid IV(A) => CMP + H+ + KDO-lipid IV(A)  (cytosol)
   Genes: SO_4676

8. 3 Hydroxytetradecanoly acyl carrier protein UDP N acetyl glucosamine 3 O 3 hydroxytetradecanoyltransferase (rxn06729_c0), EC 2.3.1.129
   UDP-N-acetylglucosamine + H+ + HMA => UDP-3-O-(beta-hydroxymyristoyl)-N-acetylglucosamine + ACP  (cytosol)
   Genes: SO_1641

9. UDP 3 O 3R 3 hydroxymyristoyl N acetylglucosamine amidohydrolase (rxn03146_c0), EC 3.5.1.108
   H2O + UDP-3-O-(beta-hydroxymyristoyl)-N-acetylglucosamine => Acetate + UDP-3-O-(beta-hydroxymyristoyl)-D-glucosamine  (cytosol)
   Genes: SO_4214

10. 3R 3 hydroxymyristoyl acyl carrier protein UDP 3 O 3R 3 hydroxymyristoyl alpha D glucosamine N acetyltransferase (rxn06723_c0), EC 2.3.1.191
   UDP-3-O-(beta-hydroxymyristoyl)-D-glucosamine + HMA => UDP-2,3-bis(3-hydroxytetradecanoyl)glucosamine + ACP  (cytosol)
   Genes: SO_1639

11. UDP 2 3 bis3 hydroxytetradecanoylglucosamine 2 3 bis 3 hydroxytetradecanoyl alpha D glucosaminyl 1 phosphate 2 3 bis3 hydroxytetradecanoyl glucosaminyltransferase (rxn03159_c0), EC 2.4.1.182
   UDP-2,3-bis(3-hydroxytetradecanoyl)glucosamine + Lipid X => UDP + Lipid A disaccharide  (cytosol)
   Genes: SO_1642

12. ATP 2 3 2 3 tetrakis3 hydroxytetradecanoyl D glucosaminyl beta D 1 6 glucosaminyl alpha phosphate 4 O phosphotransferase (rxn03181_c0), EC 2.7.1.130
   ATP + Lipid A disaccharide => ADP + H+ + Lipid IV(A)  (cytosol)
   Genes: SO_2801

13. UDP 2 3 bis3R 3 hydroxymyristoyl alpha D glucosamine 2 3 bis3R 3 hydroxymyristoyl beta D glucosaminyl 1 phosphate phosphohydrolase (rxn03130_c0), EC 3.6.1.54
   H2O + UDP-2,3-bis(3-hydroxytetradecanoyl)glucosamine => 2 H+ + UMP + Lipid X  (cytosol)
   Genes: SO_1789

14. D glycero beta D manno heptose 7 phosphate aldose ketose isomerase (rxn03917_c0), EC 5.3.1.28
   Sedoheptulose7-phosphate => D-Glycero-D-manno-heptose7-phosphate  (cytosol)
   Genes: SO_0298

15. ATP D glycero beta D manno heptose 7 phosphate 1 phosphotransferase (rxn03918_c0), EC 2.7.1.167
   ATP + D-Glycero-D-manno-heptose7-phosphate => ADP + H+ + D-Glycero-D-manno-heptose1-7-bisphosphate  (cytosol)
   Genes: SO_3745

16. D glycero beta D manno heptose 1 7 bisphosphate 7 phosphohydrolase (rxn03919_c0), EC 3.1.3.82
   H2O + D-Glycero-D-manno-heptose1-7-bisphosphate => Phosphate + D-Glycero-D-manno-heptose1-phosphate  (cytosol)
   Genes: SO_2851

17. ATP D glycero beta D manno heptose 1 phosphate adenylyltransferase (rxn03916_c0), EC 2.7.7.70
   ATP + D-Glycero-D-manno-heptose1-phosphate => PPi + ADP-D-glycero-D-manno-heptose  (cytosol)
   Genes: SO_3745

18. ADP-D-glycero-D-manno-heptose 6-epimerase (rxn03511_c0), EC 5.1.3.20
   ADP-D-glycero-D-manno-heptose => ADP-L-glycero-D-manno-heptose  (cytosol)
   Genes: unknown gene

Genes: SO_2801, SO_3827, SO_3957, SO_2851, SO_1642, SO_2088, SO_1639, SO_4214, SO_2478, SO_1634, SO_3746, SO_1641, SO_1789, SO_0298, SO_4676, SO_3745